output_orthofinder_from_HS (PaulineGHG/aucomana): glycolate and glyoxylate degradation I
Organism: an organism or community that the file does not name
4 reactions and 9 genes.

1. glycerate kinase (GKI-RXN)
   D-glycerate + ATP => H+ + 2-phospho-D-glycerate + ADP  (cytosol)
   Genes: (EC042_3414) or (EC042_0557)

2. glycolate oxidase (GLYCOLATEDEHYDRO-RXN)
   an oxidized unknown electron carrier + glycolate => a reduced unknown two electron carrier + glyoxylate  (cytosol)
   Genes: (EC042_3260) or (EC042_3262) or (EC042_3261)

3. thiamine-monophosphate kinase (GLYOCARBOLIG-RXN)
   H+ + 2 glyoxylate => CO2 + tartronate semialdehyde  (cytosol)
   Genes: (EC042_0452) or (EC042_0551)

4. 2-hydroxy-3-oxopropionate reductase (RXN0-5289)
   D-glycerate + NAD+ <=> H+ + tartronate semialdehyde + NADH  (cytosol)
   Genes: (EC042_0553) or (EC042_3415)